pyruvate fermentation to acetone in an organism or community that the file does not name
Subsystem of L_lactis_310 (DriesClose/Validation-PaRMMoSaHN), a genome-scale metabolic model of an organism or community that the file does not name. It holds 3 reactions and 2 genes.

1. Acetyl-CoA:acetyl-CoA C-acetyltransferase (rxn00178_c0), EC 2.3.1.16, 2.3.1.9
   2 Acetyl-CoA <-> CoA + Acetoacetyl-CoA  (cytosol)
   Genes: MAHDIM_08525 or MAHDIM_10125

2. butanoyl-CoA:acetyl-CoA C-butanoyltransferase (rxn00874_c0), EC 2.3.1.9, 2.3.1.16
   Acetyl-CoA + Butyryl-CoA <-> CoA + 3-Oxohexanoyl-CoA  (cytosol)
   Genes: MAHDIM_08525 or MAHDIM_10125

3. pyruvate ferredoxin oxidoreductase (rxn05938_c0), EC 1.2.7.1
   H+ + CO2 + Acetyl-CoA + 2 Reducedferredoxin <-> Pyruvate + CoA + 2 Oxidizedferredoxin  (cytosol)